# Biosynthesis of cofactors - Pterocles gutturalis (yellow-throated sandgrouse)
KEGG pathway pguu01240
Organism: Pterocles gutturalis (yellow-throated sandgrouse) (Eukaryotes > Animals > Birds > other Neoaves)
Projected from a reference pathway through KEGG orthologs, so not all of it need apply to this organism.
Class: Pathway map

## Pyrimidine ribonucleotide biosynthesis, UMP => UDP/UTP,CDP/CTP (module M00052, complete in this genome)
(1) UMP <=> UDP. ATP + UMP <=> ADP + UDP (R00158, EC 2.7.4.14). Catalysed by UMP-CMP kinase: CMPK1 (104468272); UMP-CMP kinase 2, mitochondrial: CMPK2 (104460270).
(2) UDP <=> UTP. ATP + UDP <=> ADP + UTP (R00156, EC 2.7.4.6). Catalysed by nucleoside-diphosphate kinase: 104458032, NME6 (104459778), NME3 (104459787), NME7 (104465738), 104467095; adenylate/nucleoside-diphosphate kinase: 104460577.
(3) UTP => CTP. ATP + UTP + Ammonia <=> ADP + Orthophosphate + CTP (R00571, EC 6.3.4.2). Catalysed by CTP synthase: CTPS1 (104462240), 104465925. Alternatively: ATP + UTP + L-Glutamine + H2O <=> ADP + Orthophosphate + CTP + L-Glutamate (R00573, EC 6.3.4.2). Catalysed by CTP synthase: CTPS1, 104465925.
(4) CTP <=> CDP. ATP + CDP <=> ADP + CTP (R00570, EC 2.7.4.6). Catalysed by nucleoside-diphosphate kinase: 104458032, NME6, NME3, NME7, 104467095; adenylate/nucleoside-diphosphate kinase: 104460577.

## C1-unit interconversion, eukaryotes (module M00141, complete in this genome)
(1) Tetrahydrofolate => 5,10-Methylenetetrahydrofolate. 5,10-Methylenetetrahydrofolate + Glycine + H2O <=> Tetrahydrofolate + L-Serine (R00945, EC 2.1.2.1). Catalysed by glycine hydroxymethyltransferase: SHMT1 (104462691).
(2) 5,10-Methylenetetrahydrofolate <=> 5,10-Methenyltetrahydrofolate. 5,10-Methylenetetrahydrofolate + NADP+ <=> 5,10-Methenyltetrahydrofolate + NADPH (R01220, EC 1.5.1.5). Catalysed by methylenetetrahydrofolate dehydrogenase (NADP+) / methenyltetrahydrofolate cyclohydrolase / formyltetrahydrofolate synthetase: MTHFD1 (104472008). Alternatively: 5,10-Methylenetetrahydrofolate + NAD+ <=> 5,10-Methenyltetrahydrofolate + NADH (R01218, EC 1.5.1.15). Catalysed by methylenetetrahydrofolate dehydrogenase(NAD+) / 5,10-methenyltetrahydrofolate cyclohydrolase: MTHFD2L (104468149), 104471166.
(3) 5,10-Methenyltetrahydrofolate <=> 10-Formyltetrahydrofolate. 5,10-Methenyltetrahydrofolate + H2O <=> 10-Formyltetrahydrofolate + H+ (R01655, EC 3.5.4.9). Catalysed by methylenetetrahydrofolate dehydrogenase (NADP+) / methenyltetrahydrofolate cyclohydrolase / formyltetrahydrofolate synthetase: MTHFD1; methylenetetrahydrofolate dehydrogenase(NAD+) / 5,10-methenyltetrahydrofolate cyclohydrolase: MTHFD2L, 104471166.
(4) 10-Formyltetrahydrofolate => Tetrahydrofolate. Tetrahydrofolate + Formate + ATP <=> ADP + Orthophosphate + 10-Formyltetrahydrofolate (R00943, EC 6.3.4.3). Catalysed by methylenetetrahydrofolate dehydrogenase (NADP+) / methenyltetrahydrofolate cyclohydrolase / formyltetrahydrofolate synthetase: MTHFD1; monofunctional C1-tetrahydrofolate synthase, mitochondrial: MTHFD1L (104472145).

## Molybdenum cofactor biosynthesis, GTP => molybdenum cofactor (module M00880, complete in this genome)
(1) GTP => (8S)-3',8-Cyclo-7,8-dihydroguanosine 5'-triphosphate. GTP + S-Adenosyl-L-methionine + Reduced acceptor <=> (8S)-3',8-Cyclo-7,8-dihydroguanosine 5'-triphosphate + 5'-Deoxyadenosine + L-Methionine + Acceptor (R09394, EC 4.1.99.22). Catalysed by GTP 3',8-cyclase / cyclic pyranopterin monophosphate synthase: MOCS1 (104465221).
(2) (8S)-3',8-Cyclo-7,8-dihydroguanosine 5'-triphosphate => Precursor Z. (8S)-3',8-Cyclo-7,8-dihydroguanosine 5'-triphosphate + H2O <=> Precursor Z + Diphosphate (R11372, EC 4.6.1.17). Catalysed by GTP 3',8-cyclase / cyclic pyranopterin monophosphate synthase: MOCS1.
(3) Precursor Z => Molybdopterin. Precursor Z + 2 Thiocarboxy-[sulfur-carrier protein] <=> Molybdopterin + 2 Sulfur-carrier protein (R09395, EC 2.8.1.12). Catalysed by molybdopterin synthase catalytic subunit: 104460943.
(4) Molybdopterin => Adenylated molybdopterin. ATP + Molybdopterin <=> Diphosphate + Adenylated molybdopterin (R09726, EC 2.7.7.75). Catalysed by gephyrin: GPHN (104469370).
(5) Adenylated molybdopterin => Molybdoenzyme molybdenum cofactor. Adenylated molybdopterin + Molybdate <=> Molybdoenzyme molybdenum cofactor + AMP + H2O (R09735, EC 2.10.1.1). Catalysed by gephyrin: GPHN.

## Adenine ribonucleotide biosynthesis, IMP => ADP,ATP (module M00049, complete in this genome)
(1) IMP => N6-(1,2-Dicarboxyethyl)-AMP. GTP + IMP + L-Aspartate <=> GDP + Orthophosphate + N6-(1,2-Dicarboxyethyl)-AMP (R01135, EC 6.3.4.4). Catalysed by adenylosuccinate synthase: ADSS2 (104466513), ADSS1 (104470720).
(2) N6-(1,2-Dicarboxyethyl)-AMP => AMP. N6-(1,2-Dicarboxyethyl)-AMP <=> Fumarate + AMP (R01083, EC 4.3.2.2). Catalysed by adenylosuccinate lyase: ADSL (104458398).
(3) AMP => ADP. ATP + AMP <=> 2 ADP (R00127, EC 2.7.4.3). Catalysed by adenylate kinase: 104459831, 104461408, AK5 (104468103), AK8 (104469267), AK2 (104471324), AK7 (104472419); adenylate kinase: AK6 (104458057); adenylate/nucleoside-diphosphate kinase: 104460577.
(4) ADP => ATP. ATP + NDP <=> ADP + Nucleoside triphosphate (R00331, EC 2.7.4.6). Catalysed by nucleoside-diphosphate kinase: 104458032, NME6, NME3, NME7, 104467095; adenylate/nucleoside-diphosphate kinase: 104460577.

## Heme biosynthesis, plants and bacteria, glutamate => heme (module M00121, partly present)
(1) L-Glutamate => L-Glutamyl-tRNA(Glu). tRNA(Glu) + L-Glutamate + ATP <=> L-Glutamyl-tRNA(Glu) + Diphosphate + AMP (R05578, EC 6.1.1.17). Catalysed by glutamyl-tRNA synthetase: EARS2 (104457844); bifunctional glutamyl/prolyl-tRNA synthetase: 104463961.
(2) L-Glutamyl-tRNA(Glu) => (S)-4-Amino-5-oxopentanoate. Reaction R04109. No gene is listed for this step.
(3) (S)-4-Amino-5-oxopentanoate => 5-Aminolevulinate. Reaction R02272. No gene is listed for this step.
(4) 5-Aminolevulinate => Porphobilinogen. 2 5-Aminolevulinate <=> Porphobilinogen + 2 H2O (R00036, EC 4.2.1.24). Catalysed by porphobilinogen synthase: ALAD (104463000).
(5) Porphobilinogen => Hydroxymethylbilane. 4 Porphobilinogen + H2O <=> Hydroxymethylbilane + 4 Ammonia (R00084, EC 2.5.1.61). Catalysed by hydroxymethylbilane synthase: HMBS (104458289).
(6) Hydroxymethylbilane => Uroporphyrinogen III. Hydroxymethylbilane <=> Uroporphyrinogen III + H2O (R03165, EC 4.2.1.75). Catalysed by uroporphyrinogen-III synthase: UROS (104462334).
(7) Uroporphyrinogen III => Coproporphyrinogen III. Uroporphyrinogen III <=> Coproporphyrinogen III + 4 CO2 (R03197, EC 4.1.1.37). Catalysed by uroporphyrinogen decarboxylase: UROD (104464585).
(8) Coproporphyrinogen III => Protoporphyrinogen IX. Coproporphyrinogen III + Oxygen <=> Protoporphyrinogen IX + 2 CO2 + 2 H2O (R03220, EC 1.3.3.3). Catalysed by coproporphyrinogen III oxidase: CPOX (104459283).
(9) Protoporphyrinogen IX => Protoporphyrin. Reaction R03222 or R09489 or R12605. No gene is listed for this step.
(10) Protoporphyrin => Heme. Protoporphyrin + Fe2+ <=> Heme + 2 H+ (R00310, EC 4.98.1.1). Catalysed by protoporphyrin/coproporphyrin ferrochelatase: FECH (104468220).

## Ubiquinone biosynthesis, eukaryotes, 4-hydroxybenzoate + polyprenyl-PP => ubiquinone (module M00128, partly present)
(1) 4-Hydroxybenzoate + all-trans-Polyprenyl diphosphate => 4-Hydroxy-3-polyprenylbenzoate. all-trans-Polyprenyl diphosphate + 4-Hydroxybenzoate <=> 4-Hydroxy-3-polyprenylbenzoate + Diphosphate (R05000, EC 2.5.1.39). Catalysed by 4-hydroxybenzoate polyprenyltransferase: COQ2 (104468701).
(2) 4-Hydroxy-3-polyprenylbenzoate => 3,4-Dihydroxy-5-polyprenylbenzoate. 4-Hydroxy-3-polyprenylbenzoate + 2 Reduced [2Fe-2S] ferredoxin + Oxygen + 2 H+ <=> 3,4-Dihydroxy-5-polyprenylbenzoate + 2 Oxidized [2Fe-2S] ferredoxin + H2O (R08770, EC 1.14.15.45). Catalysed by 4-hydroxy-3-polyprenylbenzoate 5-hydroxylase / 2-methoxy-6-polyprenylphenol 4-hydroxylase: COQ6 (104459330).
(3) 3,4-Dihydroxy-5-polyprenylbenzoate => 3-Methoxy-4-hydroxy-5-polyprenylbenzoate. 3,4-Dihydroxy-5-polyprenylbenzoate + S-Adenosyl-L-methionine <=> 3-Methoxy-4-hydroxy-5-polyprenylbenzoate + S-Adenosyl-L-homocysteine (R08771, EC 2.1.1.114). Catalysed by polyprenyldihydroxybenzoate methyltransferase / 3-demethylubiquinol 3-O-methyltransferase: COQ3 (104459641).
(4) 3-Methoxy-4-hydroxy-5-polyprenylbenzoate => 2-Polyprenyl-6-methoxyphenol. Reaction R08772. No gene is listed for this step.
(5) 2-Polyprenyl-6-methoxyphenol => 2-Methoxy-6-all-trans-polyprenyl-1,4-benzoquinol. 2-Polyprenyl-6-methoxyphenol + 2 Reduced [2Fe-2S] ferredoxin + Oxygen + 2 H+ <=> 2-Methoxy-6-all-trans-polyprenyl-1,4-benzoquinol + 2 Oxidized [2Fe-2S] ferredoxin + H2O (R13426, EC 1.14.15.46). Catalysed by 4-hydroxy-3-polyprenylbenzoate 5-hydroxylase / 2-methoxy-6-polyprenylphenol 4-hydroxylase: COQ6.
(6) 2-Methoxy-6-all-trans-polyprenyl-1,4-benzoquinol => 5-Methoxy-2-methyl-3-(all-trans-polyprenyl)benzene-1,4-diol. S-Adenosyl-L-methionine + 2-Methoxy-6-all-trans-polyprenyl-1,4-benzoquinol <=> S-Adenosyl-L-homocysteine + 5-Methoxy-2-methyl-3-(all-trans-polyprenyl)benzene-1,4-diol (R09737, EC 2.1.1.201). Catalysed by 2-methoxy-6-polyprenyl-1,4-benzoquinol methylase: COQ5 (104459459).
(7) 5-Methoxy-2-methyl-3-(all-trans-polyprenyl)benzene-1,4-diol => 2-Polyprenyl-3-methyl-6-methoxy-1,4-benzoquinone. Reaction R13456. No gene is listed for this step.
(8) 2-Polyprenyl-3-methyl-6-methoxy-1,4-benzoquinone => 2-Polyprenyl-3-methyl-5-hydroxy-6-methoxy-1,4-benzoquinone. 2-Polyprenyl-3-methyl-6-methoxy-1,4-benzoquinone + NADH + Oxygen <=> 2-Polyprenyl-3-methyl-5-hydroxy-6-methoxy-1,4-benzoquinone + NAD+ + H2O (R13408, EC 1.14.13.253). Catalysed by 3-demethoxyubiquinone 3-hydroxylase (NADH): COQ7 (104458800).
(9) 2-Polyprenyl-3-methyl-5-hydroxy-6-methoxy-1,4-benzoquinone => Ubiquinone. 2-Polyprenyl-3-methyl-5-hydroxy-6-methoxy-1,4-benzoquinone + S-Adenosyl-L-methionine <=> Ubiquinone + S-Adenosyl-L-homocysteine (R08781, EC 2.1.1.64). Catalysed by polyprenyldihydroxybenzoate methyltransferase / 3-demethylubiquinol 3-O-methyltransferase: COQ3.

## Ascorbate biosynthesis, animals, glucose-1P => ascorbate (module M00129, partly present)
(1) D-Glucose 1-phosphate => UDP-glucose. UTP + D-Glucose 1-phosphate <=> Diphosphate + UDP-glucose (R00289, EC 2.7.7.9). Catalysed by UTP--glucose-1-phosphate uridylyltransferase: UGP2 (104472080).
(2) UDP-glucose => UDP-glucuronate. UDP-glucose + H2O + 2 NAD+ <=> UDP-glucuronate + 2 NADH + 2 H+ (R00286, EC 1.1.1.22). Catalysed by UDPglucose 6-dehydrogenase: UGDH (104458482).
(3) UDP-glucuronate => beta-D-Glucuronoside. UDP-glucuronate + ROH <=> UDP + beta-D-Glucuronoside (R01383, EC 2.4.1.17). Catalysed by glucuronosyltransferase: 104465583, 104465932, 104465935, 104466299, 104471119.
(4) beta-D-Glucuronoside => D-Glucuronate. Reaction R01478. No gene is listed for this step.
(5) D-Glucuronate => L-Gulonate. L-Gulonate + NADP+ <=> D-Glucuronate + NADPH + H+ (R01481, EC 1.1.1.2). Catalysed by alcohol dehydrogenase (NADP+): AKR1A1 (104458979).
(6) L-Gulonate => L-Gulono-1,4-lactone. L-Gulono-1,4-lactone + H2O <=> L-Gulonate (R02933, EC 3.1.1.17). Catalysed by gluconolactonase: 104459272, 104459664.
(7) L-Gulono-1,4-lactone => Ascorbate. L-Gulono-1,4-lactone + Oxygen <=> L-xylo-Hexulonolactone + Hydrogen peroxide (R03184, EC 1.1.3.8). Catalysed by L-gulonolactone oxidase: 104468944. Then: Ascorbate <=> L-xylo-Hexulonolactone (R00647). Non-enzymatic. Alternatively: L-Gulono-1,4-lactone + Oxygen <=> Ascorbate + Hydrogen peroxide (R10053, EC 1.1.3.8). Catalysed by L-gulonolactone oxidase: 104468944.

## NAD biosynthesis, tryptophan => quinolinate => NAD (module M00912, partly present)
(1) L-Tryptophan => L-Formylkynurenine. L-Tryptophan + Oxygen <=> L-Formylkynurenine (R00678, EC 1.13.11.11, 1.13.11.52). Catalysed by tryptophan 2,3-dioxygenase: TDO2 (104457526); indoleamine 2,3-dioxygenase: 104471341.
(2) L-Formylkynurenine => L-Kynurenine. Reaction R01959. No gene is listed for this step.
(3) L-Kynurenine => 3-Hydroxy-L-kynurenine. L-Kynurenine + Oxygen + NADPH + H+ <=> 3-Hydroxy-L-kynurenine + NADP+ + H2O (R01960, EC 1.14.13.9). Catalysed by kynurenine 3-monooxygenase: KMO (104462048).
(4) 3-Hydroxy-L-kynurenine => 3-Hydroxyanthranilate. 3-Hydroxy-L-kynurenine + H2O <=> 3-Hydroxyanthranilate + L-Alanine (R02668, EC 3.7.1.3). Catalysed by kynureninase: KYNU (104466873).
(5) 3-Hydroxyanthranilate => 2-Amino-3-carboxymuconate semialdehyde. 3-Hydroxyanthranilate + Oxygen <=> 2-Amino-3-carboxymuconate semialdehyde (R02665, EC 1.13.11.6). Catalysed by 3-hydroxyanthranilate 3,4-dioxygenase: HAAO (104458143).
(6) 2-Amino-3-carboxymuconate semialdehyde => Quinolinate. Quinolinate + H2O <=> 2-Amino-3-carboxymuconate semialdehyde (R04293). Non-enzymatic.
(7) Quinolinate => Nicotinate D-ribonucleotide. Reaction R03348. No gene is listed for this step.
(8) Nicotinate D-ribonucleotide => Deamino-NAD+. ATP + Nicotinate D-ribonucleotide <=> Diphosphate + Deamino-NAD+ (R03005, EC 2.7.7.1, 2.7.7.18). Catalysed by nicotinamide mononucleotide adenylyltransferase: NMNAT1 (104458041), NMNAT2 (104463079), 104470644.
(9) Deamino-NAD+ => NAD+. ATP + Deamino-NAD+ + L-Glutamine + H2O <=> AMP + Diphosphate + NAD+ + L-Glutamate (R00257, EC 6.3.5.1). Catalysed by NAD+ synthase (glutamine-hydrolysing): NADSYN1 (104458151).

## Lipoic acid biosynthesis, plants and bacteria, octanoyl-ACP => dihydrolipoyl-E2/H (module M00881, partly present)
(1) Octanoyl-[acp] => [Lipoyl-carrier protein E2]-N6-octanoyl-L-lysine. Octanoyl-[acp] + Lipoyl-carrier protein E2 <=> [Lipoyl-carrier protein E2]-N6-octanoyl-L-lysine + Acyl-carrier protein (R12427, EC 2.3.1.181). Catalysed by lipoyltransferase 1: LIPT1 (104459391).
(2) [Lipoyl-carrier protein E2]-N6-octanoyl-L-lysine => Enzyme N6-(dihydrolipoyl)lysine. [Lipoyl-carrier protein E2]-N6-octanoyl-L-lysine + [Fe-S] cluster scaffold protein carrying a [4Fe-4S]2+ cluster + 2 S-Adenosyl-L-methionine + 2 Reduced [2Fe-2S] ferredoxin + 8 H+ <=> Enzyme N6-(dihydrolipoyl)lysine + [Fe-S] cluster scaffold protein + 2 Hydrogen sulfide + 4 Fe2+ + 2 L-Methionine + 2 5'-Deoxyadenosine + 2 Oxidized [2Fe-2S] ferredoxin (R12423, EC 2.8.1.8). Catalysed by lipoyl synthase: 104458334.
(3) From the substrate of step 1: Octanoyl-[acp] => [Glycine cleavage system H]-N6-octanoyl-L-lysine. Reaction R12428. No gene is listed for this step.
(4) [Glycine cleavage system H]-N6-octanoyl-L-lysine => Dihydrolipoylprotein. [Glycine cleavage system H]-N6-octanoyl-L-lysine + [Fe-S] cluster scaffold protein carrying a [4Fe-4S]2+ cluster + 2 S-Adenosyl-L-methionine + 2 Reduced [2Fe-2S] ferredoxin + 8 H+ <=> Dihydrolipoylprotein + [Fe-S] cluster scaffold protein + 2 Hydrogen sulfide + 4 Fe2+ + 2 L-Methionine + 2 5'-Deoxyadenosine + 2 Oxidized [2Fe-2S] ferredoxin (R12424, EC 2.8.1.8). Catalysed by lipoyl synthase: 104458334.

## Further reactions
  Malonyl-[acp] methyl ester => 3-Ketoglutaryl-[acp] methyl ester. Malonyl-[acp] methyl ester + Malonyl-[acyl-carrier protein] <=> 3-Ketoglutaryl-[acp] methyl ester + CO2 + Acyl-carrier protein (R10115, EC 2.3.1.179). Catalysed by 3-oxoacyl-[acyl-carrier-protein] synthase II: OXSM (104458678).
  Glutaryl-[acp] methyl ester => 3-Ketopimeloyl-[acp] methyl ester. Glutaryl-[acp] methyl ester + Malonyl-[acyl-carrier protein] <=> 3-Ketopimeloyl-[acp] methyl ester + CO2 + Acyl-carrier protein (R10119, EC 2.3.1.179). Catalysed by 3-oxoacyl-[acyl-carrier-protein] synthase II: OXSM.
  Riboflavin => FMN. ATP + Riboflavin <=> ADP + FMN (R00549, EC 2.7.1.26). Catalysed by riboflavin kinase: 104459640, 104471772.
  5-Methoxy-2-methyl-3-(all-trans-polyprenyl)benzene-1,4-diol => 3-Demethylubiquinol. 5-Methoxy-2-methyl-3-(all-trans-polyprenyl)benzene-1,4-diol + Reduced acceptor + Oxygen <=> 3-Demethylubiquinol + Acceptor + H2O (R12067, EC 1.14.99.60). Catalysed by 3-demethoxyubiquinol 3-hydroxylase: COQ7.
  Cob(II)yrinate a,c diamide => Adenosyl cobyrinate a,c diamide. 2 ATP + 2 Cob(II)yrinate a,c diamide + [Reduced NADPH---hemoprotein reductase] <=> 2 Triphosphate + 2 Adenosyl cobyrinate a,c diamide + [Oxidized NADPH---hemoprotein reductase] (R12184, EC 2.5.1.17). Catalysed by cob(I)alamin adenosyltransferase: MMAB (104459081).
  Coproporphyrin III => Fe-coproporphyrin III. Fe-coproporphyrin III + 2 H+ <=> Coproporphyrin III + Fe2+ (R11329, EC 4.99.1.9). Catalysed by protoporphyrin/coproporphyrin ferrochelatase: FECH.
  D-Fructose 6-phosphate => D-Mannose 6-phosphate. D-Mannose 6-phosphate <=> D-Fructose 6-phosphate (R00772, EC 5.3.1.8). Catalysed by mannose-6-phosphate isomerase: MPI (104467591).
  D-Mannose 6-phosphate <=> D-Mannose 1-phosphate (R01818, EC 5.4.2.8). Catalysed by phosphomannomutase: PMM1 (104459680), PMM2 (104469610).
  D-Mannose 1-phosphate => GDP-mannose. GTP + D-Mannose 1-phosphate <=> Diphosphate + GDP-mannose (R00885, EC 2.7.7.13). Catalysed by mannose-1-phosphate guanylyltransferase: GMPPA (104467859).
  Glycine => 5-Aminolevulinate. Succinyl-CoA + Glycine <=> 5-Aminolevulinate + CoA + CO2 (R00830, EC 2.3.1.37). Catalysed by 5-aminolevulinate synthase: ALAS1 (104458394).
  Dihydrofolate <=> Tetrahydrofolate. Tetrahydrofolate + NAD+ <=> Dihydrofolate + NADH + H+ (R00936, EC 1.5.1.3). Catalysed by dihydrofolate reductase: DHFR (104459837).
  Dihydrofolate <=> Tetrahydrofolate. Tetrahydrofolate + NADP+ <=> Dihydrofolate + NADPH + H+ (R00939, EC 1.5.1.3). Catalysed by dihydrofolate reductase: DHFR.
  2-Oxo-3-hydroxy-4-phosphobutanoate <=> O-Phospho-4-hydroxy-L-threonine. O-Phospho-4-hydroxy-L-threonine + 2-Oxoglutarate <=> 2-Oxo-3-hydroxy-4-phosphobutanoate + L-Glutamate (R05085, EC 2.6.1.52). Catalysed by phosphoserine aminotransferase: PSAT1 (104459589).
  (R)-4'-Phosphopantothenoyl-L-cysteine => Pantetheine 4'-phosphate. (R)-4'-Phosphopantothenoyl-L-cysteine <=> Pantetheine 4'-phosphate + CO2 (R03269, EC 4.1.1.36). Catalysed by phosphopantothenoylcysteine decarboxylase: PPCDC (104470205).
  Orotate + 5-Phospho-alpha-D-ribose 1-diphosphate => Orotidine 5'-phosphate. Orotidine 5'-phosphate + Diphosphate <=> Orotate + 5-Phospho-alpha-D-ribose 1-diphosphate (R01870, EC 2.4.2.10). Catalysed by uridine monophosphate synthetase: UMPS (104460874).
  Orotidine 5'-phosphate => UMP. Orotidine 5'-phosphate <=> UMP + CO2 (R00965, EC 4.1.1.23). Catalysed by uridine monophosphate synthetase: UMPS.
  L-Valine <=> 3-Methyl-2-oxobutanoic acid. L-Valine + 2-Oxoglutarate <=> 3-Methyl-2-oxobutanoic acid + L-Glutamate (R01214, EC 2.6.1.42). Catalysed by branched-chain amino acid aminotransferase: BCAT1 (104457599).
  Pantothenate => D-4'-Phosphopantothenate. ATP + Pantothenate <=> ADP + D-4'-Phosphopantothenate (R03018, EC 2.7.1.33). Catalysed by type II pantothenate kinase: 104465878, PANK2 (104466625), PANK1 (104469659).
  3-Aminopropanal => beta-Alanine. 3-Aminopropanal + NAD+ + H2O <=> beta-Alanine + NADH + H+ (R00904, EC 1.2.1.3). Catalysed by aldehyde dehydrogenase (NAD+): 104458026, ALDH2 (104458837).
  Dihydrolipoylprotein => Enzyme N6-(dihydrolipoyl)lysine. Dihydrolipoylprotein + Lipoyl-carrier protein E2 <=> Glycine cleavage system H + Enzyme N6-(dihydrolipoyl)lysine (R12432, EC 2.3.1.204). Catalysed by lipoyltransferase 1: LIPT1.
  L-Glutamate => gamma-L-Glutamyl-L-cysteine. ATP + L-Glutamate + L-Cysteine <=> ADP + Orthophosphate + gamma-L-Glutamyl-L-cysteine (R00894, EC 6.3.2.2). Catalysed by glutamate---cysteine ligase catalytic subunit: GCLC (104459057); glutamate---cysteine ligase regulatory subunit: GCLM (104457540).
  Vitamin K1 epoxide => Phylloquinone. Phylloquinone + Oxidized dithiothreitol + H2O <=> Vitamin K1 epoxide + Dithiothreitol (R03511, EC 1.17.4.4). Catalysed by vitamin-K-epoxide reductase (warfarin-sensitive): 104462459, 104471619.
  Heme => Heme O. Heme + H2O + trans,trans-Farnesyl diphosphate <=> Heme O + Diphosphate (R07411, EC 2.5.1.141). Catalysed by heme o synthase: 104471837.
  Heme O => Heme A. Heme O + H2O + 2 Acceptor <=> Heme A + 2 Reduced acceptor (R07412, EC 1.17.99.9). Catalysed by heme a synthase: COX15 (104458861).
  GTP => 7,8-Dihydroneopterin 3'-triphosphate. GTP + H2O <=> 7,8-Dihydroneopterin 3'-triphosphate + Formate (R00424, EC 3.5.4.16). Catalysed by GTP cyclohydrolase IA: GCH1 (104470271).
  7,8-Dihydroneopterin 3'-triphosphate => 6-Pyruvoyltetrahydropterin. 7,8-Dihydroneopterin 3'-triphosphate <=> 6-Pyruvoyltetrahydropterin + Triphosphate (R04286, EC 4.2.3.12). Catalysed by 6-pyruvoyltetrahydropterin/6-carboxytetrahydropterin synthase: PTS (104463657).
  6-Pyruvoyltetrahydropterin => Tetrahydrobiopterin. Tetrahydrobiopterin + 2 NADP+ <=> 6-Pyruvoyltetrahydropterin + 2 NADPH + 2 H+ (R08208, EC 1.1.1.153). Catalysed by sepiapterin reductase: SPR (104468624).
  2,3-Epoxymenaquinone => Menaquinone. 2,3-Epoxymenaquinone + Dithiothreitol <=> Menaquinone + Oxidized dithiothreitol + H2O (R09992, EC 1.17.4.4). Catalysed by vitamin-K-epoxide reductase (warfarin-sensitive): 104462459, 104471619.
  NAD+ => NADP+. ATP + NAD+ <=> ADP + NADP+ (R00104, EC 2.7.1.23). Catalysed by NAD+ kinase: NADK2 (104458400), NADK (104458586).
  Dihydrofolate <=> Folate. Dihydrofolate + NAD+ <=> Folate + NADH + H+ (R02235, EC 1.5.1.3). Catalysed by dihydrofolate reductase: DHFR.
  Folate => Tetrahydrofolate. Tetrahydrofolate + 2 NAD+ <=> Folate + 2 NADH + 2 H+ (R00937, EC 1.5.1.3). Catalysed by dihydrofolate reductase: DHFR.
  Folate => Tetrahydrofolate. Tetrahydrofolate + 2 NADP+ <=> Folate + 2 NADPH + 2 H+ (R00940, EC 1.5.1.3). Catalysed by dihydrofolate reductase: DHFR.
  Dihydrofolate <=> Folate. Dihydrofolate + NADP+ <=> Folate + NADPH + H+ (R02236, EC 1.5.1.3). Catalysed by dihydrofolate reductase: DHFR.
  Enzyme N6-(dihydrolipoyl)lysine <=> Enzyme N6-(lipoyl)lysine. Enzyme N6-(dihydrolipoyl)lysine + NAD+ <=> Enzyme N6-(lipoyl)lysine + NADH + H+ (R07618, EC 1.8.1.4). Catalysed by dihydrolipoyl dehydrogenase: DLD (104461269).
  beta-Carotene => Retinal. beta-Carotene + Oxygen <=> 2 Retinal (R00032, EC 1.13.11.63). Catalysed by beta-carotene 15,15'-dioxygenase: BCO1 (104468503).
  Pyridoxal <=> Pyridoxal phosphate. Pyridoxal phosphate + H2O <=> Pyridoxal + Orthophosphate (R00173, EC 3.1.3.74). Catalysed by pyridoxal phosphate phosphatase PHOSPHO2: PHOSPHO2 (104457571).
  Pyridoxal <=> Pyridoxal phosphate. ATP + Pyridoxal <=> ADP + Pyridoxal phosphate (R00174, EC 2.7.1.35). Catalysed by pyridoxine kinase: PDXK (104463107).
  L-Methionine => S-Adenosyl-L-methionine. Orthophosphate + Diphosphate + S-Adenosyl-L-methionine <=> ATP + L-Methionine + H2O (R00177, EC 2.5.1.6). Catalysed by S-adenosylmethionine synthetase: MAT2B (104459238), 104470859.
  Nicotinate => Nicotinate D-ribonucleotide. Nicotinate D-ribonucleotide + Diphosphate + ADP + Orthophosphate <=> Nicotinate + 5-Phospho-alpha-D-ribose 1-diphosphate + ATP + H2O + H+ (R01724, EC 6.3.4.21). Catalysed by nicotinate phosphoribosyltransferase: NAPRT (104460996).
  Cob(I)alamin => Cobamide coenzyme. ATP + Cob(I)alamin <=> Triphosphate + Cobamide coenzyme (R01492, EC 2.5.1.17). Catalysed by cob(I)alamin adenosyltransferase: MMAB.
  Pyridoxine <=> Pyridoxine phosphate. ATP + Pyridoxine <=> ADP + Pyridoxine phosphate (R01909, EC 2.7.1.35). Catalysed by pyridoxine kinase: PDXK.
  Pyridoxine <=> Pyridoxine phosphate. Pyridoxine + Orthophosphate <=> Pyridoxine phosphate + H2O (R01911, EC 3.1.3.74). Catalysed by pyridoxal phosphate phosphatase PHOSPHO2: PHOSPHO2.
  Retinol <=> Retinal. Retinol + NAD+ <=> Retinal + NADH + H+ (R02124, EC 1.1.1.105). Catalysed by all-trans-retinol dehydrogenase (NAD+): 104464090, SDR16C5 (104468667).
  3-(4-Hydroxyphenyl)pyruvate => Homogentisate. 3-(4-Hydroxyphenyl)pyruvate + Oxygen <=> Homogentisate + CO2 (R02521, EC 1.13.11.27). Catalysed by 4-hydroxyphenylpyruvate dioxygenase: HPD (104468712).
  L-Cysteine => [Enzyme]-S-sulfanylcysteine. [Enzyme]-cysteine + L-Cysteine <=> [Enzyme]-S-sulfanylcysteine + L-Alanine (R07460, EC 2.8.1.7). Catalysed by cysteine desulfurase: NFS1 (104465910).
  Retinol <=> Retinal. Retinol + NADP+ <=> Retinal + NADPH + H+ (R08379, EC 1.1.1.300). Catalysed by short-chain dehydrogenase/reductase 3: DHRS3 (104462147); retinol dehydrogenase 12: 104467133.
  7,8-Dihydrobiopterin => Tetrahydrobiopterin. Tetrahydrobiopterin + NADP+ <=> 7,8-Dihydrobiopterin + NADPH + H+ (R11765, EC 1.5.1.3). Catalysed by dihydrofolate reductase: DHFR.
  THF-polyglutamate => Tetrahydrofolate. THF-polyglutamate + (n-1) H2O <=> Tetrahydrofolate + (n-1) L-Glutamate (R04242, EC 3.4.19.9). Catalysed by gamma-glutamyl hydrolase: GGH (104461288).

## Modules complete in this genome
  Adenine ribonucleotide biosynthesis, IMP => ADP,ATP (M00049)
  Pyrimidine ribonucleotide biosynthesis, UMP => UDP/UTP,CDP/CTP (M00052)
  C1-unit interconversion, eukaryotes (M00141)
  Tetrahydrobiopterin biosynthesis, GTP => BH4 (M00842)
  Molybdenum cofactor biosynthesis, GTP => molybdenum cofactor (M00880)
